Pathway: Two-component system - Cutibacterium acnes 266
KEGG pathway paw02020
Organism: Cutibacterium acnes 266 (Prokaryotes > Bacteria > Actinomycetota > Cutibacterium)
The steps and any description are KEGG's general ones. This genome's genes are matched to them by orthology.
Class: Environmental Information Processing > Signal transduction

Two-component signal transduction systems enable bacteria to sense, respond, and adapt to changes in their environment or in their intracellular state. Each two-component system consists of a sensor protein-histidine kinase (HK) and a response regulator (RR). In the prototypical two-component pathway, the sensor HK phosphorylates its own conserved His residue in response to a signal(s) in the environment. Subsequently, the phosphoryl group of HK is transferred onto a specific Asp residue on the RR. The activated RR can then effect changes in cellular physiology, often by regulating gene expression. Two-component pathways thus often enable cells to sense and respond to stimuli by inducing changes in transcription.

## Interactions and regulation (reference wiring, genes placed by orthology)
- Orthophosphate is linked to senX (relation type not given).
- senX activates regX by phosphorylation.
- regX induces expression of pstS and senX.
- Potassium cation activates kdpD.
- kdpD activates kdpE by phosphorylation.
- kdpE induces expression of kdpA, kdpB and kdpC.
- PAZ_c04270 [desK] activates PAZ_c04280 [desR] by phosphorylation.
- mprB activates mprA by phosphorylation.
- mprA induces expression of degP.
- mtrB activates mtrA by phosphorylation.
- mtrA induces expression of dnaA.

## Genes
- senX (PAZ_c03780): signal-transduction histidine kinase SenX [K07768; EC 2.7.13.3]
- regX (PAZ_c03770): sensory transduction protein RegX [K07776]
- pstS (PAZ_c03590): phosphate-binding protein PstS [K02040]
- kdpD (PAZ_c01290): sensor protein KdpD [K07646; EC 2.7.13.3]
- kdpE (PAZ_c01300): KDP operon transcriptional regulatory protein KdpE [K07667]
- kdpA (PAZ_c01260): potassium-transporting ATPase A chain [K01546]
- kdpB (PAZ_c01270): potassium-transporting ATPase B chain [K01547; EC 7.2.2.6]
- kdpC (PAZ_c01280): potassium-transporting ATPase C chain [K01548]
- PAZ_c06870: putative cytochrome oxidase assembly protein [K02259; EC 1.17.99.9]
- PAZ_c16470: hypothetical protein [K02259; EC 1.17.99.9]
- mprB (PAZ_c21880): signal transduction histidine-protein kinase/phosphatase MprB [K07653; EC 2.7.13.3]
- mprA (PAZ_c21870): response regulator MprA [K07669]
- degP (PAZ_c24060): protease do [K08372; EC 3.4.21.-]
- mtrB (PAZ_c13970): sensor histidine kinase MtrB [K07654; EC 2.7.13.3]
- mtrA (PAZ_c13980): DNA-binding response regulator MtrA [K07670]
- dnaA (PAZ_c00010): chromosomal replication initiator protein DnaA [K02313]
- citE (PAZ_c19990): citrate lyase subunit beta [K01644; EC 4.1.3.34]
- sfcA1 (PAZ_c03320): malate dehydrogenase [K00027; EC 1.1.1.38]
- sfcA2 (PAZ_c09250): malate dehydrogenase [K00027; EC 1.1.1.38]
- narG (PAZ_c05360): nitrate reductase alpha subunit [K00370; EC 1.7.5.1, 1.7.99.-]
- narH (PAZ_c05350): nitrate reductase beta subunit [K00371; EC 1.7.5.1, 1.7.99.-]
- narI (PAZ_c05330): nitrate reductase gamma subunit [K00374; EC 1.7.5.1, 1.7.99.-]
- narJ (PAZ_c05340): nitrate reductase delta subunit [K00373]
- PAZ_c04270: sensor histidine kinase [K07778; EC 2.7.13.3]
- PAZ_c04280: two-component system response regulator [K07693]
- PAZ_c02520: putative conjugal transfer protein [K02283; EC 7.4.2.8]
- PAZ_c00430: type II secretion system protein E [K02283; EC 7.4.2.8]
- PAZ_c02530: hypothetical protein [K12510]
- PAZ_c00440: type II secretion system protein [K12510]
- PAZ_c00450: type II secretion system protein [K12511]
- glnA2 (PAZ_c07140): glutamate--ammonia ligase [K01915; EC 6.3.1.2]
- glnA1 (PAZ_c07060): glutamate--ammonia ligase [K01915; EC 6.3.1.2]
- PAZ_c02440: putative transcriptional regulator [K10914]
- cydA (PAZ_c01870): cytochrome d ubiquinol oxidase subunit 1 [K00425; EC 7.1.1.7]
- cydB (PAZ_c01860): cytochrome d ubiquinol oxidase subunit 2 [K00426; EC 7.1.1.7]
- ptpA (PAZ_c21850): low molecular weight protein-tyrosine-phosphatase [K25307; EC 3.1.3.48]
- PAZ_c01600: UDP-N-acetylglucosamine 2-epimerase [K01791; EC 5.1.3.14]
